1952413.0 (lanl/friendlyNets): Nicotinate and nicotinamide metabolism
Organism: Ruminococcaceae bacterium UBA6392
13 reactions and 11 genes.
The model file names no subsystems; reactions are grouped by the subsystem or pathway that their identifiers have in BiGG, VMH, KEGG or MetaCyc, so a group may be only a fragment of its pathway.

1. Nicotinamide-D-ribonucleotide amidohydrolase, EC 3.5.1.42
   Nicotinamide ribonucleotide + H2O <-> Nicotinate ribonucleotide + NH3  (cytosol)
   Genes: MCX7658738.1 or MCX7657256.1

2. ATP:nicotinamide-nucleotide adenylyltransferase, EC 2.7.7.1, 2.7.7.18
   ATP + Nicotinate ribonucleotide <-> Deamido-NAD + PPi  (cytosol)
   Genes: MCX7657437.1

3. deamido-NAD+:ammonia ligase (AMP-forming), EC 6.3.1.5, 6.3.5.1
   ATP + NH3 + Deamido-NAD -> NAD + PPi + AMP + 2 H+  (cytosol)
   Genes: MCX7657975.1

4. Nicotinate D-ribonucleotide:diphosphate phosphoribosyltransferase, EC 2.4.2.11
   PPi + Nicotinate ribonucleotide <-> PRPP + Niacin  (cytosol)
   Genes: MCX7657302.1

5. Nicotinate-nucleotide:pyrophosphate phosphoribosyltransferase (carboxylating), EC 2.4.2.19
   H+ + PRPP + Quinolinate -> CO2 + PPi + Nicotinate ribonucleotide  (cytosol)
   Genes: MCX7657194.1

6. nicotinic acid mononucleotide pyrophosphorylase, EC 2.4.2.11, 6.3.4.21
   Niacin + H2O + ATP + PRPP -> ADP + Phosphate + PPi + H+ + Nicotinate ribonucleotide  (cytosol)
   Genes: MCX7657302.1

7. Nicotinate D-ribonucleoside:orthophosphate ribosyltransferase, EC 2.4.2.1
   Nicotinate D-ribonucleoside + Phosphate <-> H+ + Niacin + Ribose 1-phosphate  (cytosol)
   Genes: MCX7657421.1

8. N-Ribosylnicotinamide:orthophosphate ribosyltransferase, EC 2.4.2.1
   N-Ribosylnicotinamide + Phosphate <-> Nicotinamide + H+ + Ribose 1-phosphate  (cytosol)
   Genes: MCX7657421.1

9. ATP:nicotinamide-nucleotide adenylyltransferase, EC 2.7.7.1, 2.7.7.18
   ATP + Nicotinamide ribonucleotide -> NAD + PPi  (cytosol)
   Genes: MCX7657437.1

10. ATP:NAD+ 2'-phosphotransferase, EC 2.7.1.23
   ATP + NAD -> NADP + ADP + H+  (cytosol)
   Genes: MCX7658617.1

11. L-aspartate:oxygen oxidoreductase, EC 1.4.3.16
   O2 + L-Aspartate -> H2O2 + H+ + Iminoaspartate  (cytosol)
   Genes: MCX7657195.1 or MCX7658632.1

12. glycerone phosphate:iminosuccinate alkyltransferase (cyclizing), EC 2.5.1.72
   Glycerone-phosphate + Iminoaspartate -> Quinolinate + 2 H2O + Phosphate  (cytosol)
   Genes: MCX7657931.1

13. L-aspartate:NAD+ oxidoreductase (deaminating), EC 1.4.1.21
   NAD + L-Aspartate -> NADH + 2 H+ + Iminoaspartate  (cytosol)

Genes: MCX7657931.1, MCX7658738.1, MCX7657256.1, MCX7657194.1, MCX7657437.1, MCX7657421.1, MCX7657302.1, MCX7658617.1, MCX7657195.1, MCX7658632.1, MCX7657975.1